# Isoleucine Biosynthesis (SMP0399913)

Organism: Pyramidobacter piscolens W5455
Category: Metabolite Pathway / Metabolic
Propagated by homology from SMP0000838

## Summary
Isoleucine biosynthesis begins with L-threonine from the threonine biosynthesis pathway. L-threonine interacts with threonine dehydratase biosynthetic releasing water, a hydrogen ion and (2Z)-2-aminobut-2-enoate. The latter is isomerized into a 2-iminobutanoate which interacts with water and a hydrogen ion spontaneously, resulting in the release of ammonium and 2-ketobutyric acid. 2-ketobutyric acid reacts with pyruvic acid and hydrogen ions through an acetohydroxybutanoate synthase / acetolactate synthase 2 resulting in carbon dioxide and (S)-2-Aceto-2-hydroxybutanoic acid. (S)-2-Aceto-2-hydroxybutanoic acid is reduced by an NADPH driven acetohydroxy acid isomeroreductase releasing NADP and acetohydroxy acid isomeroreductase. The latter compound is dehydrated by a dihydroxy acid dehydratase resulting in 3-methyl-2-oxovaleric acid. This compound reacts in a reversible reaction with L-glutamic acid through a Branched-chain-amino-acid aminotransferase resulting in oxoglutaric acid and L-isoleucine. L-isoleucine can also be transported into the cytoplasm through two different methods: a branched chain amino acid ABC transporter or a branched chain amino acid transporter BrnQy.